Transport reactions in Homo sapiens (part 18 of 20)
Subsystem of blankName (bsc-life/mteapy), a genome-scale metabolic model of Homo sapiens. It holds 4179 reactions and 583 genes.

3620. Fatty Acid Intracellular Transport, Mitochondrial (MAR12094)
   (6Z,9Z,12Z,15Z,18Z)-tetracosapentaenoyl-CoA [cytosol] <=> (6Z,9Z,12Z,15Z,18Z)-tetracosapentaenoyl-CoA [mitochondria]

3621. Fatty Acid Intracellular Transport, Mitochondrial (MAR12095)
   (9Z,12Z,15Z,18Z,21Z)-tetracosapentaenoyl-CoA [cytosol] <=> (9Z,12Z,15Z,18Z,21Z)-tetracosapentaenoyl-CoA [mitochondria]

3622. Phytoceramide Transport, Golgi Apparatus (MAR12098)
   Phytoceramide [cytosol] => Phytoceramide [Golgi apparatus]

3623. Phytoceramide Transport, Endoplasmatic Reticulum (MAR12099)
   Phytoceramide [cytosol] => Phytoceramide [endoplasmic reticulum]

3624. Sphingosine Intracellular Transport (MAR12102)
   sphingosine [cytosol] <=> sphingosine [nucleus]

3625. Sphingosine Intracellular Transport (MAR12103)
   sphingosine [cytosol] <=> sphingosine [Golgi apparatus]

3626. Dihydroceramide Transport, Golgi Apparatus (MAR12107)
   dihydroceramide pool [cytosol] => dihydroceramide pool [Golgi apparatus]

3627. Dihydroceramide Transport, Endoplasmatic Reticulum (MAR12108)
   dihydroceramide pool [cytosol] => dihydroceramide pool [endoplasmic reticulum]

3628. Phytosphingosine Transport, from Golgi to Cytosol (Flippase?) (MAR12109)
   phytosphingosine [Golgi apparatus] => phytosphingosine [cytosol]

3629. Phytosphingosine Transport, from Er to Cytosol (Flippase?) (MAR12110)
   phytosphingosine [endoplasmic reticulum] => phytosphingosine [cytosol]

3630. Transport of 3, 4-Dihydroxyphenylethanol via Passive Diffusion (MAR12113)
   3,4-Dihydroxyphenylethanol [extracellular] <=> 3,4-Dihydroxyphenylethanol [cytosol]

3631. Galactocerebroside Intracellular Transport (MAR12115)
   D-galactosyl-N-acylsphingosine [cytosol] <=> D-galactosyl-N-acylsphingosine [endoplasmic reticulum]

3632. Galactocerebroside Intracellular Transport (MAR12116)
   D-galactosyl-N-acylsphingosine [cytosol] <=> D-galactosyl-N-acylsphingosine [nucleus]

3633. Ceramide Transport Protei (MAR12117)
   ceramide pool [cytosol] <=> ceramide pool [nucleus]

3634. Transport of Gd1A (MAR12118)
   GD1a [Golgi apparatus] => GD1a [cytosol]

3635. Transport of Gd1A (MAR12119)
   GD1a [cytosol] => GD1a [nucleus]

3636. ADP/ATP Transporter, Golgi (MAR12120)
   ADP [Golgi apparatus] + ATP [cytosol] => ADP [cytosol] + ATP [Golgi apparatus]

3637. Transport of Gd1B (MAR12121)
   GD1b [cytosol] <=> GD1b [lysosome]

3638. Adenosine 3', 5'-Bisphosphate Lysosome Transport (MAR12124)
   PAP [lysosome] => PAP [cytosol]

3639. Glucuronidated bile acid excretion (CA-24G) (MAR12169)
   ATP [cytosol] + H2O [cytosol] + Cholic acid-24glucuronide, CA-24G [cytosol] => ADP [cytosol] + H+ [cytosol] + Pi [cytosol] + Cholic acid-24glucuronide, CA-24G [extracellular]
   Genes: ABCC2 or ABCC3 or ABCG2
   Evidence: PMID 10529008, 25210150

3640. Glucuronidated Compound Transport (CA-24G) (MAR12170)
   Cholic acid-24glucuronide, CA-24G [cytosol] <=> Cholic acid-24glucuronide, CA-24G [endoplasmic reticulum]

3641. Glucuronidated bile acid excretion (CDCA-24G) (MAR12176)
   ATP [cytosol] + H2O [cytosol] + Chenodeoxycholic acid-24glucuronide, CDCA-24G [cytosol] => ADP [cytosol] + H+ [cytosol] + Pi [cytosol] + Chenodeoxycholic acid-24glucuronide, CDCA-24G [extracellular]
   Genes: ABCC2 or ABCB11 or ABCC3 or ABCG2
   Evidence: PMID 10529008, 25210150

3642. Glucuronidated Compound Transport (CDCA-24G) (MAR12177)
   Chenodeoxycholic acid-24glucuronide, CDCA-24G [cytosol] <=> Chenodeoxycholic acid-24glucuronide, CDCA-24G [endoplasmic reticulum]

3643. Glucuronidated bile acid excretion (CDCA-3G) (MAR12180)
   ATP [cytosol] + H2O [cytosol] + Chenodeoxycholic acid-3glucuronide, CDCA-3G [cytosol] => ADP [cytosol] + H+ [cytosol] + Pi [cytosol] + Chenodeoxycholic acid-3glucuronide, CDCA-3G [extracellular]
   Genes: ABCC2 or ABCB11 or ABCC3 or ABCG2
   Evidence: PMID 10529008, 25210150

3644. Glucuronidated Compound Transport (CDCA-3G) (MAR12181)
   Chenodeoxycholic acid-3glucuronide, CDCA-3G [cytosol] <=> Chenodeoxycholic acid-3glucuronide, CDCA-3G [endoplasmic reticulum]

3645. Glucuronidated bile acid excretion (DCA-24g) (MAR12189)
   ATP [cytosol] + H2O [cytosol] + Deoxycholic acid-24glucuronide, CDA-24G [cytosol] => ADP [cytosol] + H+ [cytosol] + Pi [cytosol] + Deoxycholic acid-24glucuronide, CDA-24G [extracellular]
   Genes: ABCC2 or ABCB11 or ABCC3 or ABCG2
   Evidence: PMID 10529008, 25210150

3646. Glucuronidated Compound Transport (DCA-24g) (MAR12190)
   Deoxycholic acid-24glucuronide, CDA-24G [cytosol] <=> Deoxycholic acid-24glucuronide, CDA-24G [endoplasmic reticulum]

3647. Glucuronidated bile acid excretion (DCA-3G) (MAR12193)
   ATP [cytosol] + H2O [cytosol] + Deoxycholic acid-3glucuronide, CDA-3G [cytosol] => ADP [cytosol] + H+ [cytosol] + Pi [cytosol] + Deoxycholic acid-3glucuronide, CDA-3G [extracellular]
   Genes: ABCC2 or ABCB11 or ABCC3 or ABCG2
   Evidence: PMID 10529008, 25210150

3648. Glucuronidated Compound Transport (DCA-3G) (MAR12194)
   Deoxycholic acid-3glucuronide, CDA-3G [cytosol] <=> Deoxycholic acid-3glucuronide, CDA-3G [endoplasmic reticulum]

3649. Glucuronidated bile acid excretion (HCA-24G) (MAR12248)
   ATP [cytosol] + H2O [cytosol] + Hyocholic acid-24glucuronide, HCA-24G [cytosol] => ADP [cytosol] + H+ [cytosol] + Pi [cytosol] + Hyocholic acid-24glucuronide, HCA-24G [extracellular]
   Genes: ABCC2 or ABCB11 or ABCC3 or ABCG2
   Evidence: PMID 10529008, 25210150

3650. Glucuronidated Compound Transport (HCA-24G) (MAR12249)
   Hyocholic acid-24glucuronide, HCA-24G [cytosol] <=> Hyocholic acid-24glucuronide, HCA-24G [endoplasmic reticulum]

3651. Glucuronidated bile acid excretion (HCA-6G) (MAR12252)
   ATP [cytosol] + H2O [cytosol] + Hyocholic acid-6glucuronide, HCA-6G [cytosol] => ADP [cytosol] + H+ [cytosol] + Pi [cytosol] + Hyocholic acid-6glucuronide, HCA-6G [extracellular]
   Genes: ABCC2 or ABCB11 or ABCC3 or ABCG2
   Evidence: PMID 10529008, 25210150

3652. Glucuronidated Compound Transport (HCA-6G) (MAR12253)
   Hyocholic acid-6glucuronide, HCA-6G [cytosol] <=> Hyocholic acid-6glucuronide, HCA-6G [endoplasmic reticulum]

3653. Glucuronidated bile acid excretion (HDCA-24G) (MAR12256)
   ATP [cytosol] + H2O [cytosol] + Hyodeoxycholic acid-24glucuronide, HDCA-24G [cytosol] => ADP [cytosol] + H+ [cytosol] + Pi [cytosol] + Hyodeoxycholic acid-24glucuronide, HDCA-24G [extracellular]
   Genes: ABCC2 or ABCB11 or ABCC3 or ABCG2
   Evidence: PMID 10529008, 25210150

3654. Glucuronidated Compound Transport (HDCA-24G) (MAR12257)
   Hyodeoxycholic acid-24glucuronide, HDCA-24G [cytosol] <=> Hyodeoxycholic acid-24glucuronide, HDCA-24G [endoplasmic reticulum]

3655. Glucuronidated bile acid excretion (HDCA-6G) (MAR12260)
   ATP [cytosol] + H2O [cytosol] + Hyodeoxycholic acid-6glucuronide, HDCA-6G [cytosol] => ADP [cytosol] + H+ [cytosol] + Pi [cytosol] + Hyodeoxycholic acid-6glucuronide, HDCA-6G [extracellular]
   Genes: ABCC2 or ABCB11 or ABCC3 or ABCG2
   Evidence: PMID 10529008, 25210150

3656. Glucuronidated Compound Transport (HDCA-6G) (MAR12261)
   Hyodeoxycholic acid-6glucuronide, HDCA-6G [cytosol] <=> Hyodeoxycholic acid-6glucuronide, HDCA-6G [endoplasmic reticulum]

3657. Glucuronidated bile acid excretion (LCA-24G) (MAR12274)
   ATP [cytosol] + H2O [cytosol] + Lithocholic acid-24glucuronide, CDCA-24G [cytosol] => ADP [cytosol] + H+ [cytosol] + Pi [cytosol] + Lithocholic acid-24glucuronide, CDCA-24G [extracellular]
   Genes: ABCC2 or ABCB11 or ABCC3 or ABCG2
   Evidence: PMID 10529008, 25210150

3658. Glucuronidated Compound Transport (LCA-24G) (MAR12275)
   Lithocholic acid-24glucuronide, CDCA-24G [cytosol] <=> Lithocholic acid-24glucuronide, CDCA-24G [endoplasmic reticulum]

3659. Glucuronidated bile acid excretion (LCA-3G) (MAR12278)
   ATP [cytosol] + H2O [cytosol] + Lithocholic acid-3glucuronide, CDCA-3G [cytosol] => ADP [cytosol] + H+ [cytosol] + Pi [cytosol] + Lithocholic acid-3glucuronide, CDCA-3G [extracellular]
   Genes: ABCC2 or ABCB11 or ABCC3 or ABCG2
   Evidence: PMID 10529008, 25210150

3660. Glucuronidated Compound Transport (LCA-3G) (MAR12279)
   Lithocholic acid-3glucuronide, CDCA-3G [cytosol] <=> Lithocholic acid-3glucuronide, CDCA-3G [endoplasmic reticulum]

3661. Bile salt transport (hyodeoxycholic acid) (MAR12283)
   hyodeoxycholate [cytosol] <=> hyodeoxycholate [endoplasmic reticulum]
   Evidence: PMID 15975683

3662. 1A25HVITD2tm (MAR13029)
   1-alpha,25-dihydroxyvitamin D2 [mitochondria] <=> 1-alpha,25-dihydroxyvitamin D2 [cytosol]

3663. 1A25HVITD2t (MAR13028)
   1-alpha,25-dihydroxyvitamin D2 [cytosol] <=> 1-alpha,25-dihydroxyvitamin D2 [extracellular]

3664. GLACtm (MAR13076)
   D-glucurono-6,3-lactone [cytosol] <=> D-glucurono-6,3-lactone [mitochondria]

3665. PIt2mi (MAR13079)
   H+ [inner mitochondria] + Pi [inner mitochondria] => H+ [mitochondria] + Pi [mitochondria]
   Genes: SLC25A3

3666. Htmi (MAR13080)
   H+ [inner mitochondria] => H+ [mitochondria]
   Genes: SLC25A14 or UCP1 or SLC25A27 or UCP3 or UCP2

3667. MAR10023
   biomass [cytosol] => biomass [extracellular]

3668. acyl-CoA pool transport (Cytosol to Peroxisome) (MAR10040)
   acyl-CoA pool [cytosol] <=> acyl-CoA pool [peroxisome]

3669. TAG-chylomicron pool transport (Cytosol to Extracellular) (MAR10042)
   TAG-chylomicron pool [cytosol] => TAG-chylomicron pool [extracellular]

3670. TAG-chylomicron pool transport (Cytosol to Lysosome) (MAR10043)
   TAG-chylomicron pool [cytosol] <=> TAG-chylomicron pool [lysosome]

3671. 1,2-diacylglycerol-LD-PC pool transport(Cytosol to Golgi apparatus) (MAR10044)
   1,2-diacylglycerol-LD-PC pool [cytosol] <=> 1,2-diacylglycerol-LD-PC pool [Golgi apparatus]

3672. 1,2-diacylglycerol-LD-PC pool transport(Cytosol to Nucleus) (MAR10045)
   1,2-diacylglycerol-LD-PC pool [cytosol] <=> 1,2-diacylglycerol-LD-PC pool [nucleus]

3673. 1,2-diacylglycerol-LD-PC pool transport(Cytosol to Extracellular) (MAR10046)
   1,2-diacylglycerol-LD-PC pool [cytosol] => 1,2-diacylglycerol-LD-PC pool [extracellular]

3674. 1,2-diacylglycerol-LD-PI pool transport(Cytosol to Extracellular) (MAR10048)
   1,2-diacylglycerol-LD-PI pool [cytosol] <=> 1,2-diacylglycerol-LD-PI pool [nucleus]

3675. CDP-diacylglycerol-CL pool transport(Cytosol to Mitochondria) (MAR10049)
   CDP-diacylglycerol-CL pool [cytosol] <=> CDP-diacylglycerol-CL pool [mitochondria]

3676. fatty acid-chylomicron pool transport(Cytosol to Extracellular) (MAR10050)
   fatty acid-chylomicron pool [cytosol] => fatty acid-chylomicron pool [extracellular]

3677. fatty acid-VLDL pool transport(Cytosol to Extracellular) (MAR10051)
   fatty acid-VLDL pool [cytosol] => fatty acid-VLDL pool [extracellular]

3678. phosphatidate-LD-PI pool transport(Cytosol to Mitochondria) (MAR10053)
   phosphatidate-LD-PI pool [cytosol] <=> phosphatidate-LD-PI pool [mitochondria]

3679. phosphatidate-LD-PI pool transport(Cytosol to Endoplasmic reticulum) (MAR10054)
   phosphatidate-LD-PI pool [cytosol] <=> phosphatidate-LD-PI pool [endoplasmic reticulum]

3680. phosphatidate-LD-PI pool transport (Cytosol to Golgi apparatus) (MAR10055)
   phosphatidate-LD-PI pool [cytosol] <=> phosphatidate-LD-PI pool [Golgi apparatus]

3681. phosphatidate-LD-PS pool transport (Cytosol to Endoplasmic reticulum) (MAR10056)
   phosphatidate-LD-PS pool [cytosol] <=> phosphatidate-LD-PS pool [endoplasmic reticulum]

3682. phosphatidate-LD-PS pool transport (Cytosol to Golgi apparatus) (MAR10057)
   phosphatidate-LD-PS pool [cytosol] <=> phosphatidate-LD-PS pool [Golgi apparatus]

3683. protein transport (Cytosol to Endoplasmic reticulum) (MAR10058)
   [protein] [cytosol] <=> [protein] [endoplasmic reticulum]

3684. N-formyl-L-glutamate transport (Cytosol to Extracellular) (MAR10059)
   N-formyl-L-glutamate [cytosol] => N-formyl-L-glutamate [extracellular]

3685. MAR10073
   ATP [cytosol] + H2O [cytosol] + alpha-muricholic acid [cytosol] => ADP [cytosol] + H+ [cytosol] + Pi [cytosol] + alpha-muricholic acid [extracellular]
   Genes: ABCB11 or ABCC3
   Evidence: PMID 2018466, 6861760

3686. MAR10075
   ATP [cytosol] + H2O [cytosol] + beta-muricholic acid [cytosol] => ADP [cytosol] + H+ [cytosol] + Pi [cytosol] + beta-muricholic acid [extracellular]
   Genes: ABCB11 or ABCC3
   Evidence: PMID 2018466, 6861760

3687. MAR10079
   ATP [cytosol] + H2O [cytosol] + tauro-alpha-muricholic acid [cytosol] => ADP [cytosol] + H+ [cytosol] + Pi [cytosol] + tauro-alpha-muricholic acid [extracellular]
   Genes: ABCB11 or ABCC3
   Evidence: PMID 17404808, 19498215

3688. MAR10100
   ATP [cytosol] + H2O [cytosol] + taurodehydrocholic acid [cytosol] => ADP [cytosol] + H+ [cytosol] + Pi [cytosol] + taurodehydrocholic acid [extracellular]
   Genes: ABCB11 or ABCC3
   Evidence: PMID 17404808, 19498215

3689. MAR10101
   ATP [cytosol] + H2O [cytosol] + taurohyocholic acid [cytosol] => ADP [cytosol] + H+ [cytosol] + Pi [cytosol] + taurohyocholic acid [extracellular]
   Genes: ABCB11 or ABCC3
   Evidence: PMID 17404808, 19498215

3690. MAR10102
   ATP [cytosol] + H2O [cytosol] + glycohyocholic acid [cytosol] => ADP [cytosol] + H+ [cytosol] + Pi [cytosol] + glycohyocholic acid [extracellular]
   Genes: ABCB11 or ABCC3
   Evidence: PMID 17404808, 19498215

3691. MAR10104
   ATP [cytosol] + H2O [cytosol] + murideoxycholic acid [cytosol] => ADP [cytosol] + H+ [cytosol] + Pi [cytosol] + murideoxycholic acid [extracellular]
   Genes: ABCB11 or ABCC3
   Evidence: PMID 17404808, 19498215

3692. MAR10109
   ATP [cytosol] + H2O [cytosol] + glycodehydrocholic acid [cytosol] => ADP [cytosol] + H+ [cytosol] + Pi [cytosol] + glycodehydrocholic acid [extracellular]
   Genes: ABCB11 or ABCC3
   Evidence: PMID 17404808, 19498215

3693. MAR10115
   ATP [cytosol] + H2O [cytosol] + tauro-beta-muricholic acid [cytosol] => ADP [cytosol] + H+ [cytosol] + Pi [cytosol] + tauro-beta-muricholic acid [extracellular]
   Genes: ABCB11 or ABCC3
   Evidence: PMID 17404808, 19498215

3694. MAR10117
   ATP [cytosol] + H2O [cytosol] + tauro-omega-muricholic acid [cytosol] => ADP [cytosol] + H+ [cytosol] + Pi [cytosol] + tauro-omega-muricholic acid [extracellular]
   Genes: ABCB11 or ABCC3
   Evidence: PMID 17404808, 19498215

3695. MAR10126
   ATP [cytosol] + H2O [cytosol] + glycohyodeoxycholic acid [cytosol] => ADP [cytosol] + H+ [cytosol] + Pi [cytosol] + glycohyodeoxycholic acid [extracellular]
   Genes: ABCB11 or ABCC3
   Evidence: PMID 17404808, 19498215

3696. MAR13084
   dAMP [cytosol] <=> dAMP [nucleus]

3697. MAR13086
   RNA [nucleus] => RNA [cytosol]
   Genes: NUP160 and TPR and NDC1 and NUP133 and NUP37 and SEH1L and NUP50 and AAAS and NUP188 and RAE1 and NUP93 and NUP88 and NUP98 and NUP107 and NUP155 and GLE1 and NUP43 and NUP153 and NUP85 and NUP214 and NUP210 and NUP42 and NUP54 and NUP58 and RANBP2 and AHCTF1 and NUP205 and SEC13 and DDX19B and NUP35 and POM121 and NUP62
   Evidence: PMID 25836925

3698. MAR00025
   activation-ppara [nucleus] => activation-ppara [cytosol]
   Genes: ME1 or SULT2A1 or HMGCS1 or SLC27A1 or GLIPR1 or RGL1 or PLIN2 or NPAS2 or TXNRD1
   Evidence: PMID 12505311, 14999402, 19710929, 17604218, 16476485, 18288277, 16503871, 10529898, 11330046

3699. MAR00026
   activation-ppara [cytosol] => activation-ppara [endoplasmic reticulum]
   Genes: FDFT1 or HMGCR or CYP1A1 or FADS1 or CYP7A1 or CYP4A11 or UGT1A9
   Evidence: PMID 12505311, 14999402, 19710929, 17604218, 16476485, 18288277, 16503871, 10529898, 11330046

3700. MAR00027
   activation-ppara [cytosol] => activation-ppara [mitochondria]
   Genes: ALAS1 or CPT1A or ACADM or HMGCS2 or ACSL1 or CPT2
   Evidence: PMID 12505311, 14999402, 19710929, 17604218, 16476485, 18288277, 16503871, 10529898, 11330046

3701. MAR00028
   activation-ppara [cytosol] => activation-ppara [peroxisome]
   Genes: ACOX1 or PEX11A
   Evidence: PMID 12505311, 14999402, 19710929, 17604218, 16476485, 18288277, 16503871, 10529898, 11330046

3702. MAR00029
   activation-ppara [cytosol] => activation-ppara [extracellular]
   Genes: ABCB4 or APOA1 or CD36 or AGT or APOA2 or ABCA1 or ANGPTL4
   Evidence: PMID 12505311, 14999402, 19710929, 17604218, 16476485, 18288277, 16503871, 10529898, 11330046

3703. MAR00030
   activation-ppara [cytosol] => activation-ppara [nucleus]
   Genes: PDK4 or ABCB4 or SREBF1 or SCD or PLTP or SULT2A1 or CPT1A or EHHADH or ACADM or APOA1 or SLC27A1 or HMGCS2 or FADS2 or CD36 or MTTP or PLIN2 or FADS1 or ACSL1 or UGT2B4 or CPT2 or APOA2 or ACOX1 or FABP1 or ABCA1 or PLIN1 or PEX11A or SLC27A4 or GPD1 or ANGPTL4 or FASN or LPL or PNPLA2 or DGAT1 or CYP4A11 or ACACA
   Evidence: PMID 12505311, 14999402, 19710929, 17604218, 16476485, 18288277, 16503871, 10529898, 11330046

3704. MAR09580
   Ca2+ [cytosol] + 4 Li+ [extracellular] => Ca2+ [extracellular] + 4 Li+ [cytosol]
   Genes: SLC8B1

3705. Na+/Ca2+-NH4+ Antiport (MAR01529)
   Ca2+ [extracellular] + 4 Na+ [cytosol] + NH4+ [extracellular] <=> Ca2+ [cytosol] + 4 Na+ [extracellular] + NH4+ [cytosol]
   Genes: SLC24A1 or SLC24A2
   Evidence: PMID 10484410, 10662833, 11294880, 12379639, 14770312, 9478004

3706. MAR07629, EC 3.6.3.8
   ATP [cytosol] + 2 Ca2+ [cytosol] + H2O [cytosol] => ADP [cytosol] + 2 Ca2+ [extracellular] + H+ [cytosol] + Pi [cytosol]
   Genes: ATP2C1 or ATP2B4 or ATP2C2 or ATP2B3 or ATP2B1 or ATP2A3 or ATP2B2 or ATP2A2 or ATP2A1

3707. Transport of Homocarnosine (MAR10371)
   Ca2+ [cytosol] + H+ [extracellular] + homocarnosine [cytosol] <=> Ca2+ [extracellular] + H+ [cytosol] + homocarnosine [extracellular]
   Evidence: PMID 24514908

3708. Calcium (Ca+2) Transport via Diffusion (Extracellular to Cytosol) (MAR11311)
   Ca2+ [extracellular] <=> Ca2+ [cytosol]
   Evidence: PMID 21749716

3709. MAR07630
   Ca2+ [cytosol] + 3 Na+ [extracellular] => Ca2+ [extracellular] + 3 Na+ [cytosol]
   Genes: SLC8A3 or SLC8A2 or SLC8A1

3710. MAR07631
   Ca2+ [cytosol] + K+ [cytosol] + 4 Na+ [extracellular] => Ca2+ [extracellular] + K+ [extracellular] + 4 Na+ [cytosol]
   Genes: SLC24A1 or SLC24A4 or SLC24A2 or SLC24A3 or SLC24A5

3711. MAR07632
   Ca2+ [cytosol] + 4 Na+ [extracellular] + NH3 [cytosol] => Ca2+ [extracellular] + 4 Na+ [cytosol] + NH3 [extracellular]
   Genes: SLC24A1 or SLC24A2

3712. Ca ATPase (MAR00119), EC 3.6.3.6
   ATP [cytosol] + Ca2+ [cytosol] + H2O [cytosol] => ADP [cytosol] + Ca2+ [extracellular] + H+ [extracellular] + Pi [cytosol]
   Genes: ATP2B4 or ATP2B3 or ATP2B1 or ATP2B2
   Evidence: PMID 7876199, 8396145

3713. MAR09581
   guanidine [cytosol] <=> guanidine [extracellular]
   Genes: SLC22A3 or SLC22A1

3714. MAR09582
   guanidine [extracellular] + H+ [extracellular] => guanidine [cytosol] + H+ [cytosol]
   Genes: SLC47A1 or SLC47A2

3715. MAR09583
   metformin [cytosol] <=> metformin [extracellular]
   Genes: SLC22A2 or SLC22A1

3716. MAR09584
   H+ [extracellular] + metformin [extracellular] => H+ [cytosol] + metformin [cytosol]
   Genes: SLC47A1 or SLC47A2

3717. MAR00018
   cholesterol [cytosol] <=> cholesterol [extracellular]
   Genes: NPC1L1

3718. MAR00444
   glycerol [cytosol] <=> glycerol [extracellular]
   Genes: AQP7 or AQP3
   Evidence: PMID 9124577

3719. Water And Glycerol Transport by Aqp (MAR09890)
   glycerol [extracellular] + H2O [extracellular] <=> glycerol [cytosol] + H2O [cytosol]
   Genes: AQP9 or AQP10 or AQP7 or AQP3

3720. MAR00446
   glycerol [cytosol] <=> glycerol [mitochondria]
   Evidence: PMID 9124577

3721. MAR00469
   ATP [cytosol] + H2O [cytosol] + PE-LD pool [cytosol] => ADP [cytosol] + H+ [cytosol] + PE-LD pool [extracellular] + Pi [cytosol]
   Evidence: PMID 12663868, 16622704, 17404808

3722. Phosphatidylethanolamine Flippase (MAR01594), EC 3.6.3.1
   ATP [cytosol] + H2O [cytosol] + PE-LD pool [extracellular] => ADP [cytosol] + H+ [cytosol] + PE-LD pool [cytosol] + Pi [cytosol]
   Genes: ABCB4 or ATP8A1 or ATP10A
   Evidence: PMID 10198212, 10856717, 11353404

3723. MAR08528
   PE-LD pool [cytosol] <=> PE-LD pool [mitochondria]

3724. MAR08527
   PE-LD pool [cytosol] <=> PE-LD pool [Golgi apparatus]

3725. Phosphatidylethanolamine Flippase (MAR01596), EC 3.6.3.1
   ATP [cytosol] + H2O [cytosol] + PE-LD pool [cytosol] => ADP [cytosol] + H+ [cytosol] + PE-LD pool [mitochondria] + Pi [cytosol]
   Genes: ATP8A1 or ATP10A
   Evidence: PMID 10198212, 10856717, 11353404

3726. Phosphatidylethanolamine Transport (MAR01601), EC 2.3.1.12
   PE-LD pool [extracellular] <=> PE-LD pool [cytosol]
   Evidence: PMID 11591435, 12814641, 15599942, 1679347, 7487879, 8188243

3727. MAR01086
   leukotriene E4 [cytosol] <=> leukotriene E4 [extracellular]
   Genes: SLC22A10
   Evidence: PMID 12883891, 12856180, 11023036, 1554704, 18021224, 4553030, 793184, 8725559, 8781017, 12739169

3728. MAR01910
   ATP [endoplasmic reticulum] + cholesterol [endoplasmic reticulum] + H2O [endoplasmic reticulum] => ADP [endoplasmic reticulum] + cholesterol [cytosol] + H+ [endoplasmic reticulum] + Pi [endoplasmic reticulum]
   Evidence: PMID 15209530

3729. MAR01911
   ATP [cytosol] + cholesterol [cytosol] + H2O [cytosol] => ADP [cytosol] + cholesterol [extracellular] + H+ [cytosol] + Pi [cytosol]
   Genes: (ABCG5 and ABCG8) or ABCA1 or ABCG1
   Evidence: PMID 12663868, 16622704, 17404808

3730. 3'-phosphoadenylyl-sulfate:cholesterol sulfotransferase (MAR01919), EC 2.8.2.2
   cholesterol + PAPS => cholesterol-sulfate + H+ + PAP  (cytosol)
   Genes: SULT2B1 or SULT1A3

3731. MAR07949
   cholesterol-sulfate [cytosol] <=> cholesterol-sulfate [endoplasmic reticulum]

3732. Transport of Cholesterol Sulfate, Extracellular Space, within Lipoproteins (MAR11888)
   cholesterol-sulfate [cytosol] => cholesterol-sulfate [extracellular]
   Evidence: PMID 10998465

3733. MAR01915
   cholesterol [cytosol] <=> cholesterol [mitochondria]

3734. MAR05046
   cholesterol [lysosome] <=> cholesterol [mitochondria]
   Genes: STARD3

3735. Cholesterol Intracellular Transport (MAR00123)
   cholesterol [endoplasmic reticulum] <=> cholesterol [mitochondria]
   Evidence: PMID 12370263, 12770731

3736. MAR01917
   cholesterol [cytosol] <=> cholesterol [lysosome]
   Genes: HDLBP or NPC1

3737. MAR05045
   cholesterol [lysosome] <=> cholesterol [endoplasmic reticulum]

3738. MAR01530
   cholesterol [cytosol] <=> cholesterol [endoplasmic reticulum]

3739. ATP-Binding Cassette (ABC) Tcdb:3.A.1.204.5 (MAR02221)
   ATP [endoplasmic reticulum] + cholesterol [endoplasmic reticulum] + H2O [endoplasmic reticulum] => ADP [endoplasmic reticulum] + cholesterol [extracellular] + H+ [endoplasmic reticulum] + Pi [endoplasmic reticulum]
   Genes: ABCG5 and ABCG8
   Evidence: PMID 15209530

3740. MAR01916
   cholesterol [cytosol] <=> cholesterol [Golgi apparatus]
   Genes: HDLBP or NPC1

3741. MAR08661
   ATP [cytosol] + cholesterol [Golgi apparatus] + H2O [cytosol] => ADP [cytosol] + cholesterol [cytosol] + H+ [cytosol] + Pi [cytosol]
   Genes: ABCA1

3742. MAR04321
   fructose [cytosol] <=> fructose [extracellular]
   Genes: SLC2A9 or SLC2A11 or SLC2A8 or SLC2A5 or SLC2A2 or SLC2A7
   Evidence: PMID 12750891

3743. MAR08872
   fructose [extracellular] + Na+ [extracellular] => fructose [cytosol] + Na+ [cytosol]
   Genes: SLC5A9

3744. MAR04861
   inositol [cytosol] <=> inositol [extracellular]
   Genes: SLC2A13
   Evidence: PMID 10785372, 1313850, 1992775, 3085711, 7822436, 8240303

3745. MAR08911
   inositol [extracellular] + Na+ [extracellular] => inositol [cytosol] + Na+ [cytosol]
   Genes: SLC5A3

3746. MAR04860
   inositol [cytosol] => inositol [endoplasmic reticulum]
   Evidence: PMID 10785372, 1313850, 1992775, 3085711, 7822436, 8240303

3747. MAR08912
   inositol [extracellular] + 2 Na+ [extracellular] => inositol [cytosol] + 2 Na+ [cytosol]
   Genes: SLC5A11 or SLC5A3

3748. MAR09611
   H+ [extracellular] + inositol [extracellular] => H+ [cytosol] + inositol [cytosol]
   Genes: SLC2A13

3749. MAR04958
   ribose [cytosol] <=> ribose [extracellular]
   Evidence: PMID 15234337

3750. Ribose Transport in via Proton Symporter (MAR01707)
   H+ [extracellular] + ribose [extracellular] => H+ [cytosol] + ribose [cytosol]
   Evidence: PMID 15234337

3751. MAR04983
   Na+ [extracellular] + thymidine [extracellular] => Na+ [cytosol] + thymidine [cytosol]
   Genes: SLC28A1
   Evidence: PMID 12856181, 10772724

3752. MAR05034
   thymidine [cytosol] <=> thymidine [extracellular]
   Genes: SLC29A1 or SLC29A2
   Evidence: PMID 12838422, 12006583, 14747464, 16595656, 17187757, 17279066, 7479738

3753. MAR06356
   2 Na+ [extracellular] + thymidine [extracellular] => 2 Na+ [cytosol] + thymidine [cytosol]
   Genes: SLC28A3
   Evidence: PMID 12856181

3754. MAR05033
   thymidine [cytosol] <=> thymidine [mitochondria]
   Genes: SLC29A1
   Evidence: PMID 12838422, 12006583, 14747464, 16595656, 17187757, 17279066, 7479738

3755. MAR07726
   thymidine [cytosol] <=> thymidine [lysosome]
   Genes: SLC29A3

3756. Thymidine Transport in via Proton Symport Reversible (MAR11417)
   H+ [extracellular] + thymidine [extracellular] <=> H+ [cytosol] + thymidine [cytosol]
   Genes: SLC28A3

3757. MAR04989
   nicotinate [cytosol] <=> nicotinate [extracellular]
   Evidence: PMID 17928533

3758. Transport of Nicotinate (MAR07154)
   H+ [extracellular] + nicotinate [extracellular] => H+ [cytosol] + nicotinate [cytosol]
   Genes: SLC22A13
   Evidence: PMID 18411268, 15728713

3759. Nicotinate Transport by Smct1 (MAR09896)
   Na+ [extracellular] + nicotinate [extracellular] <=> Na+ [cytosol] + nicotinate [cytosol]
   Genes: SLC5A8

3760. MAR04992
   creatine [cytosol] <=> creatine [extracellular]
   Genes: SLC6A8
   Evidence: PMID 11165387, 12110547, 12145274, 15918910, 3896131, 9386672

3761. MAR08429
   creatine [extracellular] + 2 Na+ [extracellular] => creatine [cytosol] + 2 Na+ [cytosol]
   Genes: SLC6A8

3762. MAR08428
   creatine [cytosol] => creatine [mitochondria]

3763. MAR04999
   histamine [cytosol] <=> histamine [extracellular]
   Genes: SLC22A2 or SLC22A3 or SLC22A1
   Evidence: PMID 12883891

3764. S-Adenosyl-L-Methionine:Histamine N-Tele-Methyltransferase, Extracellular (MAR11777)
   histamine + SAM => H+ + SAH + N-methylhistamine  (extracellular)
   Genes: HNMT
   Evidence: PMID 12358773

3765. MAR05003
   cytidine [cytosol] <=> cytidine [extracellular]
   Genes: SLC29A1 or SLC29A2
   Evidence: PMID 12838422, 12006583, 14747464, 16595656, 17187757, 17279066, 7479738

3766. MAR05038
   cytidine [extracellular] + Na+ [extracellular] => cytidine [cytosol] + Na+ [cytosol]
   Genes: SLC28A1
   Evidence: PMID 12856181, 10772724

3767. MAR07723
   cytidine [cytosol] <=> cytidine [mitochondria]
   Genes: SLC29A1

3768. MAR08447
   cytidine [cytosol] <=> cytidine [nucleus]

3769. MAR07722
   cytidine [cytosol] <=> cytidine [lysosome]
   Genes: SLC29A3

3770. Cytidine Transport in via Proton Symport, Reversible (MAR11397)
   cytidine [extracellular] + H+ [extracellular] <=> cytidine [cytosol] + H+ [cytosol]
   Genes: SLC28A3

3771. MAR06361
   cytidine [extracellular] + 2 Na+ [extracellular] => cytidine [cytosol] + 2 Na+ [cytosol]
   Genes: SLC28A3
   Evidence: PMID 12856181

3772. MAR05008
   deoxyuridine [cytosol] <=> deoxyuridine [extracellular]
   Genes: SLC29A1 or SLC29A2
   Evidence: PMID 12838422, 12006583, 14747464, 16595656, 17187757, 17279066, 7479738

3773. MAR06352
   deoxyuridine [extracellular] + Na+ [extracellular] => deoxyuridine [cytosol] + Na+ [cytosol]
   Genes: SLC28A2 or SLC28A1 or SLC28A3
   Evidence: PMID 12856181, 10772724

3774. MAR08868
   deoxyuridine [cytosol] <=> deoxyuridine [nucleus]

3775. MAR06362
   deoxyuridine [extracellular] + 2 Na+ [extracellular] => deoxyuridine [cytosol] + 2 Na+ [cytosol]
   Genes: SLC28A3
   Evidence: PMID 12856181

3776. MAR05013
   spermine [cytosol] <=> spermine [extracellular]
   Genes: SLC22A1
   Evidence: PMID 1526979

3777. Spermine Transport via Proton Antiport (MAR11317)
   H+ [cytosol] + spermine [extracellular] <=> H+ [extracellular] + spermine [cytosol]
   Evidence: PMID 21749716

3778. MAR06928
   spermine [cytosol] <=> spermine [peroxisome]

3779. MAR05021
   ascorbate [extracellular] + Na+ [extracellular] => ascorbate [cytosol] + Na+ [cytosol]
   Genes: SLC23A2 or SLC23A1
   Evidence: PMID 14977409

3780. MAR08618
   ascorbate [cytosol] <=> ascorbate [extracellular]

3781. MAR06275
   ascorbate [extracellular] + 2 Na+ [extracellular] => ascorbate [cytosol] + 2 Na+ [cytosol]
   Genes: SLC23A2 or SLC23A1
   Evidence: PMID 12845532

3782. Transport of L-Ascorbate by Svct1 Or Svct2 Transporter (MAR06864)
   ascorbate [extracellular] + ATP [cytosol] + H2O [cytosol] + 2 Na+ [extracellular] => ADP [cytosol] + ascorbate [cytosol] + H+ [cytosol] + 2 Na+ [cytosol] + Pi [cytosol]
   Genes: SLC23A2 or SLC23A1
   Evidence: PMID 18094143, 11396616, 17222174
   Note: https://doi.org/10.1258/000456306775141713 chapter 19, page 395-398

3783. MAR05035
   uridine [cytosol] <=> uridine [extracellular]
   Genes: SLC29A1 or SLC29A2
   Evidence: PMID 12838422, 12006583, 14747464, 16595656, 17187757, 17279066, 7479738

3784. MAR06351
   Na+ [extracellular] + uridine [extracellular] => Na+ [cytosol] + uridine [cytosol]
   Genes: SLC28A2 or SLC28A1
   Evidence: PMID 12856181, 10772724

3785. MAR07719
   uridine [cytosol] <=> uridine [mitochondria]
   Genes: SLC29A1

3786. MAR08862
   uridine [cytosol] <=> uridine [nucleus]

3787. MAR07718
   uridine [cytosol] <=> uridine [lysosome]
   Genes: SLC29A3

3788. Uridine Transport in via Proton Symport Reversible (MAR11418)
   H+ [extracellular] + uridine [extracellular] <=> H+ [cytosol] + uridine [cytosol]
   Genes: SLC28A3

3789. MAR06358
   2 Na+ [extracellular] + uridine [extracellular] => 2 Na+ [cytosol] + uridine [cytosol]
   Genes: SLC28A3
   Evidence: PMID 12856181

3790. MAR05039
   deoxyadenosine [extracellular] + Na+ [extracellular] => deoxyadenosine [cytosol] + Na+ [cytosol]
   Genes: SLC28A1
   Evidence: PMID 12856181, 10772724

3791. MAR06367
   deoxyadenosine [cytosol] <=> deoxyadenosine [extracellular]
   Genes: SLC29A1 or SLC29A2
   Evidence: PMID 12838422, 12006583, 14747464, 16595656, 17187757, 17279066, 7479738

3792. MAR06363
   deoxyadenosine [extracellular] + 2 Na+ [extracellular] => deoxyadenosine [cytosol] + 2 Na+ [cytosol]
   Genes: SLC28A3
   Evidence: PMID 12856181

3793. MAR05040
   deoxycytidine [extracellular] + Na+ [extracellular] => deoxycytidine [cytosol] + Na+ [cytosol]
   Genes: SLC28A1
   Evidence: PMID 12856181, 10772724

3794. MAR06368
   deoxycytidine [cytosol] <=> deoxycytidine [extracellular]
   Genes: SLC29A1 or SLC29A2
   Evidence: PMID 12838422, 12006583, 14747464, 16595656, 17187757, 17279066, 7479738

3795. MAR06364
   deoxycytidine [extracellular] + 2 Na+ [extracellular] => deoxycytidine [cytosol] + 2 Na+ [cytosol]
   Genes: SLC28A3
   Evidence: PMID 12856181

3796. MAR08475
   deoxycytidine [cytosol] <=> deoxycytidine [mitochondria]
   Genes: SLC29A1 or SLC29A2
   Evidence: PMID 12838422, 12006583, 14747464, 16595656, 17187757, 17279066, 7479738

3797. MAR08476
   deoxycytidine [cytosol] <=> deoxycytidine [nucleus]
   Genes: SLC29A1 or SLC29A2
   Evidence: PMID 12838422, 12006583, 14747464, 16595656, 17187757, 17279066, 7479738

3798. MAR05041
   deoxyguanosine [extracellular] + Na+ [extracellular] => deoxyguanosine [cytosol] + Na+ [cytosol]
   Genes: SLC28A2
   Evidence: PMID 12856181, 10772724

3799. MAR06366
   deoxyguanosine [cytosol] <=> deoxyguanosine [extracellular]
   Genes: SLC29A1 or SLC29A2
   Evidence: PMID 12838422, 12006583, 14747464, 16595656, 17187757, 17279066, 7479738

3800. MAR06359
   deoxyguanosine [extracellular] + 2 Na+ [extracellular] => deoxyguanosine [cytosol] + 2 Na+ [cytosol]
   Genes: SLC28A3
   Evidence: PMID 12856181

3801. MAR04997
   deoxyguanosine [cytosol] => deoxyguanosine [mitochondria]
   Genes: SLC29A1 or SLC29A2
   Evidence: PMID 12006583, 16595656, 17187757, 3566277

3802. MAR05444
   ATP [cytosol] + H2O [cytosol] + S-glutathionyl-2-4-dinitrobenzene [cytosol] => ADP [cytosol] + H+ [cytosol] + Pi [cytosol] + S-glutathionyl-2-4-dinitrobenzene [extracellular]
   Genes: ABCC5

3803. MAR05445
   ATP [cytosol] + H2O [cytosol] + S-glutathionyl-ethacrynic acid [cytosol] => ADP [cytosol] + H+ [cytosol] + Pi [cytosol] + S-glutathionyl-ethacrynic acid [extracellular]
   Genes: ABCC5

3804. MAR05987
   Fe2+ [extracellular] + H+ [extracellular] => Fe2+ [cytosol] + H+ [cytosol]
   Genes: SLC11A1 or SLC11A2 or SLC40A1
   Evidence: PMID 14530970

3805. MAR09197
   Fe2+ [cytosol] => Fe2+ [extracellular]
   Genes: SLC40A1

3806. MAR05420
   Fe2+ [cytosol] => Fe2+ [mitochondria]
   Genes: SLC25A37 or SLC25A28

3807. Transport of Iron (Fe2+), Mitochondrial (MAR01046)
   Fe2+ [cytosol] + H+ [inner mitochondria] => Fe2+ [mitochondria] + H+ [mitochondria]
   Evidence: PMID 10383398, 12755454

3808. MAR05989
   H+ [extracellular] + zinc [extracellular] => H+ [cytosol] + zinc [cytosol]
   Genes: SLC7A6 or SLC39A14 or SLC11A2 or SLC39A8 or SLC39A5 or SLC39A6 or SLC39A3 or SLC39A1 or SLC39A4 or SLC39A2 or SLC39A10
   Evidence: PMID 14530970

3809. MAR06370
   zinc [cytosol] => zinc [extracellular]
   Genes: SLC30A1
   Evidence: PMID 12748859

3810. MAR09199
   zinc [cytosol] => zinc [Golgi apparatus]
   Genes: SLC30A6 or SLC30A7

3811. MAR09200
   zinc [cytosol] <=> zinc [endoplasmic reticulum]
   Genes: SLC39A7

3812. MAR06059
   H+ [extracellular] + thiamin [extracellular] => H+ [cytosol] + thiamin [cytosol]
   Genes: SLC19A2 or SLC19A3
   Evidence: PMID 14770311

3813. Thiamine Transport in via Proton Symport, Mitochondrial (MAR01791), EC 2.3.1.21
   thiamin [cytosol] + H+ [inner mitochondria] => H+ [mitochondria] + thiamin [mitochondria]
   Evidence: PMID 12014993

3814. Transport of Thiamine (MAR07592)
   ATP [cytosol] + H2O [cytosol] + thiamin [cytosol] => ADP [cytosol] + H+ [cytosol] + Pi [cytosol] + thiamin [extracellular]
   Evidence: PMID 10964259, 8254515
   Note: https://doi.org/10.1258/000456306775141713 chapter 11, page 275

3815. Thiamine Transprot (Passive - Red Blood Cell) (MAR11320)
   thiamin [extracellular] <=> thiamin [cytosol]
   Evidence: PMID 21749716

3816. Thiamine Transport in via Proton Antiport (MAR11433)
   H+ [cytosol] + thiamin [extracellular] <=> H+ [extracellular] + thiamin [cytosol]
   Genes: SLC19A2 or SLC19A3

3817. MAR06241
   noradrenaline [cytosol] <=> noradrenaline [extracellular]
   Genes: SLC22A2 or SLC22A3 or SLC29A4 or SLC22A1
   Evidence: PMID 12883891

3818. MAR06242
   2 Na+ [extracellular] + noradrenaline [extracellular] => 2 Na+ [cytosol] + noradrenaline [cytosol]
   Genes: SLC6A2 or SLC6A3

3819. MAR07637
   2 ATP [cytosol] + 2 H2O [cytosol] + 3 noradrenaline [cytosol] => 2 ADP [cytosol] + 2 H+ [cytosol] + 3 noradrenaline [extracellular] + 2 Pi [cytosol]
   Genes: SLC18A1 or SLC18A2

3820. MAR09615
   Na+ [extracellular] + noradrenaline [extracellular] => Na+ [cytosol] + noradrenaline [cytosol]
   Genes: SLC6A2 or SLC6A3

3821. Secretion of Noradrenaline  via Secretory Vesicle (ATP Driven) (MAR01555), EC 2.7.7.18
   ATP [cytosol] + H2O [cytosol] + noradrenaline [cytosol] => ADP [cytosol] + H+ [cytosol] + noradrenaline [extracellular] + Pi [cytosol]
   Genes: SLC18A1 or SLC18A2
   Evidence: PMID 12827358, 15383652

3822. MAR06243
   serotonin [cytosol] <=> serotonin [extracellular]
   Genes: SLC22A2 or SLC22A3 or SLC29A4 or SLC22A1
   Evidence: PMID 12883891

3823. MAR06244
   2 K+ [cytosol] + 2 Na+ [extracellular] + serotonin [extracellular] => 2 K+ [extracellular] + 2 Na+ [cytosol] + serotonin [cytosol]
   Genes: SLC6A4

3824. Serotonin Transport by Ent4 (MAR09905)
   H+ [extracellular] + serotonin [extracellular] <=> H+ [cytosol] + serotonin [cytosol]
   Genes: SLC29A4

3825. MAR09612
   Na+ [extracellular] + serotonin [extracellular] => Na+ [cytosol] + serotonin [cytosol]

3826. MAR06251
   LTD4 [cytosol] <=> LTD4 [extracellular]
   Evidence: PMID 12883891, 12856180, 11023036, 1554704, 18021224, 4553030, 793184, 8725559, 8781017, 12739169

3827. MAR06253
   thromboxane B2 [cytosol] <=> thromboxane B2 [extracellular]
   Genes: SLC22A10
   Evidence: PMID 12883891, 12856180, 11023036, 1554704, 18021224, 4553030, 793184, 8725559, 8781017, 12739169

3828. MAR06254
   leukotriene A4 [cytosol] <=> leukotriene A4 [extracellular]
   Genes: SLC22A10
   Evidence: PMID 12883891, 12856180, 11023036, 1554704, 18021224, 4553030, 793184, 8725559, 8781017, 12739169

3829. MAR06255
   leukotriene B4 [cytosol] <=> leukotriene B4 [extracellular]
   Genes: SLC22A10
   Evidence: PMID 12883891, 12856180, 11023036, 1554704, 18021224, 4553030, 793184, 8725559, 8781017, 12739169

3830. MAR06256
   leukotriene F4 [cytosol] <=> leukotriene F4 [extracellular]
   Genes: SLC22A10
   Evidence: PMID 12883891, 12856180, 11023036, 1554704, 18021224, 4553030, 793184, 8725559, 8781017, 12739169

3831. MAR06257
   reverse triiodthyronine [cytosol] <=> reverse triiodthyronine [extracellular]
   Genes: SLCO4A1 or SLCO1B1 or SLCO1C1
   Evidence: PMID 12883891, 12856180, 11023036, 1554704, 18021224, 4553030, 793184, 8725559, 8781017, 12739169

3832. MAR06259
   prostaglandin A1 [cytosol] <=> prostaglandin A1 [extracellular]
   Genes: SLC22A10
   Evidence: PMID 12883891, 12856180, 11023036, 1554704, 18021224, 4553030, 793184, 8725559, 8781017, 12739169

3833. MAR06261
   prostaglandin B1 [cytosol] <=> prostaglandin B1 [extracellular]
   Genes: SLC22A10
   Evidence: PMID 12883891, 12856180, 11023036, 1554704, 18021224, 4553030, 793184, 8725559, 8781017, 12739169

3834. MAR06262
   prostaglandin B2 [cytosol] <=> prostaglandin B2 [extracellular]
   Genes: SLC22A10
   Evidence: PMID 12883891, 12856180, 11023036, 1554704, 18021224, 4553030, 793184, 8725559, 8781017, 12739169